Triacylglycerol Degradation TG(18:1(9Z)/18:2(9Z,12Z)/20:1(11Z)) (SMP0012812, PW013675)

Organism: Arabidopsis thaliana
Category: Metabolite Pathway / Metabolic

Description
In higher plants, the primary seed storage reserve is triacylglycerol rather than carbohydrates. Thus, triacylglycerol degradation is an important pathway from which plants obtain energy for growth. First, triacylglycerol lipase, an enzyme localized to the oil body (storage vacuole) membrane, catalyzes the conversion of a triglyceride into a 1,2-diglyceride. Second, the predicted enzyme diglyceride lipase (coloured orange in the image) is theorized to catalyze the conversion of a 1,2-diglyceride iinto a 2-acylglycerol. Third, a 2-acylglycerol is spontaneously converted into a 1-monoglyceride. Fourth, acylhydrolase catalyzes the conversion of a 1-monoglyceride into glycerol. Fifth, glycerol kinase catalyzes the conversion of glycerol into glycerol 3-phosphate. Sixth, glycerol-3-phosphate dehydrogenase (coloured dark green in the image), localized to the mitochondrial inner membrane, catalyzes the conversion of glycerol 3-phosphate into glycerone phosphate.

Reactions and transport
1. Water + TG(18:1(9Z)/18:2(9Z,12Z)/20:1(11Z))[iso6] => Hydrogen Ion + DG(18:1(9Z)/18:2(9Z,12Z)/0:0) + 11Z-Eicosenoic acid; enzyme: triacylglycerol lipase (SDP1); EC 3.1.1.3
2. Water + DG(18:1(9Z)/18:2(9Z,12Z)/0:0) => Oleic acid + Hydrogen Ion + MG(0:0/18:2(9Z,12Z)/0:0); enzyme: diglyceride lipase (?); EC 3.1.1.34/3.1.1.79
3. MG(0:0/18:2(9Z,12Z)/0:0) => MG(18:2(9Z,12Z)/0:0/0:0); spontaneous
4. Water + MG(18:2(9Z,12Z)/0:0/0:0) => Glycerol + Linoleic acid + Hydrogen Ion; enzyme: acylhydrolase (DSEL); EC 3.1.1.23
5. Glycerol + Adenosine triphosphate <=> Adenosine diphosphate + Hydrogen Ion + Glycerol 3-phosphate; enzyme: glycerol kinase (NHO1); EC 2.7.1.30
6. Transport: Glycerol 3-phosphate [Cytosol] => Glycerol 3-phosphate [Mitochondrial Inner Membrane]; transporter: glycerol 3-phosphate transporter (?)
7. Glycerol 3-phosphate + an electron-transfer quinone => Glycerone phosphate + electron-transfer quinol; enzyme: glycerol-3-phosphate dehydrogenase (SDP6); EC 1.1.5.3

Linked pathways
diacylglycerol and triacylglycerol biosynthesis via TG(18:1(9Z)/18:2(9Z,12Z)/20:1(11Z))[iso6]

Proteins
glycerol kinase (NHO1, Q9M8L4); acylhydrolase (DSEL, O49523); glycerol 3-phosphate transporter (?, Z0Z000); glycerol-3-phosphate dehydrogenase (SDP6, Q9SS48); diglyceride lipase (?, Z0Z000); triacylglycerol lipase (SDP1, Q9LZA6)

Metabolites
11Z-Eicosenoic acid; Adenosine diphosphate; Adenosine triphosphate; DG(18:1(9Z)/18:2(9Z,12Z)/0:0); Glycerol; Glycerol 3-phosphate; Glycerone phosphate; Hydrogen Ion; Linoleic acid; MG(0:0/18:2(9Z,12Z)/0:0); MG(18:2(9Z,12Z)/0:0/0:0); Oleic acid; TG(18:1(9Z)/18:2(9Z,12Z)/20:1(11Z))[iso6]; Water; an electron-transfer quinone; electron-transfer quinol

References
PMID 22303259, PMID 21477884, PMID 14756771, PMID 12586344, PMID 11130712, PMID 27862469, PMID 11130713